Published model iAC560: Urea cycle/amino group metabolism
Organism: Leishmania major strain Friedlin
1 reaction.
The model file names no subsystems; reactions are grouped by the subsystem or pathway that their identifiers have in BiGG, VMH, KEGG or MetaCyc, so a group may be only a fragment of its pathway.

1. HCO3 equilibration reaction, mitochondrial, EC 4.2.1.1
   CO2 + H2O <-> H + Bicarbonate  (mitochondria)